# Teichoic acid biosynthesis - Bifidobacterium longum subsp. infantis 157F
KEGG pathway blf00552
Organism: Bifidobacterium longum subsp. infantis 157F (Prokaryotes > Bacteria > Actinomycetota > Bifidobacterium)
Projected from a reference pathway through KEGG orthologs, so not all of it need apply to this organism.
Class: Metabolism > Glycan biosynthesis and metabolism

Reactions:
di-trans,poly-cis-Undecaprenyl diphosphate => di-trans,poly-cis-Undecaprenyl phosphate. di-trans,poly-cis-Undecaprenyl diphosphate + H2O <=> di-trans,poly-cis-Undecaprenyl phosphate + Orthophosphate (R05627, EC 3.6.1.27). Catalysed by undecaprenyl-diphosphatase: BLIF_1027.
UDP-N-acetyl-D-glucosamine + di-trans,poly-cis-Undecaprenyl phosphate => N-Acetyl-alpha-D-glucosaminyl-diphospho-ditrans,octacis-undecaprenol. UDP-N-acetyl-D-glucosamine + di-trans,poly-cis-Undecaprenyl phosphate <=> N-Acetyl-alpha-D-glucosaminyl-diphospho-ditrans,octacis-undecaprenol + UMP (R12859, EC 2.7.8.33). Catalysed by UDP-GlcNAc:undecaprenyl-phosphate/decaprenyl-phosphate GlcNAc-1-phosphate transferase: BLIF_1601.
